AGORA2 Bacillus thuringiensis BMB171: Starch and sucrose metabolism
Organism: Bacillus thuringiensis BMB171
23 reactions and 9 genes.

1. Alpha-Amylase, Extracellular (Strch1 -> Strch2) (AMY1e)
   8 H2O + starch, structure 1 (1,6-{7[1,4-Glc], 4[1,4-Glc]}) -> 8 D-glucose + starch, structure 2 (1,6-{2[1,4-Glc], [1,4-Glc]})  (extracellular space)

2. Oligo-1, 6-Glucosidase (Strch2 ->Strch3), Extracellular (O16G2e)
   H2O + starch, structure 2 (1,6-{2[1,4-Glc], [1,4-Glc]}) -> D-glucose + Maltose  (extracellular space)

3. Alpha-Amylase, Extracellular (Glygn2 -> Glygn4) (AMY2e)
   glycogen, structure 2 (glycogenin-1,6-{7[1,4-Glc], 4[1,4-Glc]}) + 8 H2O -> 8 D-glucose + glycogen, structure 4 (glycogenin-1,6-{2[1,4-Glc], [1,4-Glc]})  (extracellular space)

4. Oligo-1, 6-Glucosidase (Glygn4 -> Glygn5), Extracellular (O16G1e)
   glycogen, structure 4 (glycogenin-1,6-{2[1,4-Glc], [1,4-Glc]}) + H2O -> D-glucose + glycogen, structure 5 (glycogenin-2[1,4-Glc])  (extracellular space)

5. Glucoamylase, Extracellular (Glygn5 -> Malt) (GAMYe)
   glycogen, structure 5 (glycogenin-2[1,4-Glc]) + H2O -> Tyr-194 of apo-glycogenin protein (primer for glycogen synthesis) + Maltose  (extracellular space)

6. 1,4-beta-D-Glucan glucohydrolase (BGLA), EC 3.2.1.21
   cellobiose + H2O -> 2 D-glucose  (cytosol)
   Genes: BMB171_RS18635

7. beta-glucosidase (methyl-alpha-D-glucoside) (MADGBG), EC 3.2.1.21
   H2O + alpha-Methyl-D-glucoside <-> D-glucose + methanol  (cytosol)
   Genes: BMB171_RS18635

8. beta-glucosidase (MBDGBG), EC 3.2.1.21
   H2O + beta-Methylglucoside <-> D-glucose + methanol  (cytosol)
   Genes: BMB171_RS18635

9. Maltodextrin glucosidase (dextrin) (DEXTRINASE), EC 3.2.1.20
   Dextrin + 5 H2O -> 6 D-glucose  (cytosol)
   Genes: BMB171_RS19925

10. glycogen synthase (ADPGlc) (GLCS1), EC 2.4.1.21
   ADP alpha-D-glucoside(2-) -> ADP + Glycogen + H+  (cytosol)
   Genes: BMB171_RS24275

11. glycogen phosphorylase (GLCP)
   Glycogen + phosphate -> D-Glucose 1-phosphate  (cytosol)
   Genes: BMB171_RS24270

12. Glucose-1-phosphate cytidylyltransferase (EC 2.7.7.33) (G1PCT)
   CTP + D-Glucose 1-phosphate + H+ <-> CDPglucose + Diphosphate  (cytosol)
   Genes: BMB171_RS16615 or BMB171_RS17370

13. Isomaltose 6-alpha-D-glucanohydrolase (ISOMALT), EC 3.2.1.10
   H2O + Isomaltose, Brachiose -> 2 D-glucose  (cytosol)
   Genes: BMB171_RS19925

14. maltose-6-phosphate hydrolase (MALT6PH), EC 3.2.1.122
   H2O + Maltose 6-phosphate -> D-Glucose 6-phosphate + D-glucose  (cytosol)

15. Maltodextrin glucosidase (maltoheptaose) (MLTG5), EC 3.2.1.1
   H2O + maltoheptaose -> D-glucose + Maltohexaose  (cytosol)
   Genes: BMB171_RS19925

16. Maltodextrin glucosidase (maltohexaose) (MLTG4), EC 3.2.1.1
   H2O + Maltohexaose -> D-glucose + maltopentaose  (cytosol)
   Genes: BMB171_RS19925

17. Maltodextrin glucosidase (maltopentaose) (MLTG3), EC 3.2.1.1
   H2O + maltopentaose -> D-glucose + Maltotetraose  (cytosol)
   Genes: BMB171_RS19925

18. Maltodextrin glucosidase (maltotetraose) (MLTG2), EC 3.2.1.1
   H2O + Maltotetraose -> D-glucose + maltotriose  (cytosol)
   Genes: BMB171_RS19925

19. Maltodextrin Glucosidase (Maltotriose) (MLTG1), EC 3.2.1.20
   H2O + maltotriose -> D-glucose + Maltose  (cytosol)
   Genes: BMB171_RS19925

20. 4-alpha-D-glucosyltransferase (dephosphorylating), irreversible (G1PGTi), EC 2.7.7.33
   Maltose + 2 phosphate -> 2 D-Glucose 1-phosphate + H2O  (cytosol)

21. Alpha-Glucosidase (MALT), EC 3.2.1.20
   H2O + Maltose -> 2 D-glucose  (cytosol)
   Genes: BMB171_RS19925 or BMB171_RS02180

22. maltose O-acetyltransferase (MALTATr), EC 2.3.1.79
   Acetyl-CoA + Maltose <-> Acetyl-maltose + CoA  (cytosol)
   Genes: BMB171_RS23200

23. trehalose-6-phosphate hydrolase (TRE6PH), EC 3.2.1.93
   H2O + alpha,alpha-Trehalose 6-phosphate -> D-Glucose 6-phosphate + D-glucose  (cytosol)
   Genes: BMB171_RS03260

Genes: BMB171_RS18635, BMB171_RS19925, BMB171_RS16615, BMB171_RS17370, BMB171_RS24270, BMB171_RS24275, BMB171_RS02180, BMB171_RS23200, BMB171_RS03260